Cardiolipin Biosynthesis CL(15:0/18:2(9Z,11Z)/i-19:0/22:0) (SMP0300013)

Organism: Mus musculus
Category: Metabolite Pathway / Metabolic

Description
Cardiolipin (CL) is an important component of the inner mitochondrial membrane where it constitutes about 20% of the total lipid composition. It is essential for the optimal function of numerous enzymes that are involved in mitochondrial energy metabolism (Wikipedia). Cardiolipin biosynthesis occurs mainly in the mitochondria, but there also exists an alternative synthesis route for CDP-diacylglycerol that takes place in the endoplasmic reticulum. This second route may supplement this pathway. All membrane-localized enzymes are coloured dark green in the image. First, dihydroxyacetone phosphate (or glycerone phosphate) from glycolysis is used by the cytosolic enzyme glycerol-3-phosphate dehydrogenase [NAD(+)] to synthesize sn-glycerol 3-phosphate. Second, the mitochondrial outer membrane enzyme glycerol-3-phosphate acyltransferase esterifies an acyl-group to the sn-1 position of sn-glycerol 3-phosphate to form 1-acyl-sn-glycerol 3-phosphate (lysophosphatidic acid or LPA). Third, the enzyme 1-acyl-sn-glycerol-3-phosphate acyltransferase converts LPA into phosphatidic acid (PA or 1,2-diacyl-sn-glycerol 3-phosphate) by esterifying an acyl-group to the sn-2 position of the glycerol backbone. PA is then transferred to the inner mitochondrial membrane to continue cardiolipin synthesis. Fourth, magnesium-dependent phosphatidate cytidylyltransferase catalyzes the conversion of PA into CDP-diacylglycerol. Fifth, CDP-diacylglycerol--glycerol-3-phosphate 3-phosphatidyltransferase synthesizes phosphatidylglycerophosphate (PGP). Sixth, phosphatidylglycerophosphatase and protein-tyrosine phosphatase dephosphorylates PGP to form phosphatidylglycerol (PG). Last, cardiolipin synthase catalyzes the synthesis of cardiolipin by transferring a phosphatidyl group from a second CDP-diacylglycerol to PG. It requires a divalent metal cation cofactor.

Reactions among these elements
1. Dihydroxyacetone phosphate + NADH => Glycerol 3-phosphate + NAD; catalysed by Glycerol-3-phosphate dehydrogenase [NAD(+)], cytoplasmic (Gpd1)
2. CDP-DG(15:0/15:0) + Glycerol 3-phosphate => PGP(15:0/15:0) + Cytidine monophosphate; catalysed by CDP-diacylglycerol--glycerol-3-phosphate 3-phosphatidyltransferase, mitochondrial

Proteins
Glycerol-3-phosphate dehydrogenase [NAD(+)], cytoplasmic (Gpd1, P13707); Glycerol-3-phosphate dehydrogenase [NAD(+)], cytoplasmic (Gpd1, Q5DTS5); 1-Acyl-sn-glycerol-3-phosphate acyltransferase epsilon (Agpat5, Q9D1E8); 1-acyl-sn-glycerol-3-phosphate acyltransferase epsilon (Agpat5, Q8CGN6); Phosphatidate cytidylyltransferase 2 (Cds2, Q99L43); Phosphatidate cytidylyltransferase 2 (Cds2, Q6NSU1); CDP-diacylglycerol--glycerol-3-phosphate 3-phosphatidyltransferase, mitochondrial (Pgs1, Q8BHF7); CDP-diacylglycerol--glycerol-3-phosphate 3-phosphatidyltransferase, mitochondrial (Pgs1, Q8R4R7); Phosphatidylglycerophosphatase and protein-tyrosine phosphatase 1 (Ptpmt1, Q66GT5); Phosphatidylglycerophosphatase and protein-tyrosine phosphatase 1 (Ptpmt1, Q9D622); Glycerol-3-phosphate acyltransferase; Cardiolipin synthase

Genes in the diagram
Gpam, Crls1

Metabolites
CDP-DG(15:0/15:0); Coenzyme A; Cytidine monophosphate; Cytidine triphosphate; Dihydroxyacetone phosphate; Glycerol 3-phosphate; Hydrogen Ion; LysoPA(15:0/0:0); NAD; NADH; Oleoyl-CoA; PA(15:0/15:0); PG(16:0/16:0); PGP(15:0/15:0); Phosphate; Pyrophosphate; Tetradecanoyl-CoA ; Water

References
PMID 3027100, PMID 3755721, PMID 3015943, PMID 1721057, PMID 16682971, PMID 16141072